One subsystem of blankName (saracardoso/Metabolic_Models), a genome-scale metabolic model of Homo sapiens: 20 reactions and 15 genes.

- H+ + malonyl-CoA + palmitoyl-CoA => 3-oxooctadecanoyl-CoA + CO2 + CoA in the cytosol. MAR02190 (EC 2.3.1.199), encoded by ELOVL5 or ELOVL1 or ELOVL4 or ELOVL3 or ELOVL7 or ELOVL6 or ELOVL2. PMID 16564093, 19505953, 17583696, 12032166, 11567032. Closed in the default model.
- 3-oxooctadecanoyl-CoA + H+ + NADPH => 3-hydroxyoctadecanoyl-CoA + NADP+ in the cytosol. MAR02191 (EC 1.1.1.330), encoded by HSD17B12. PMID 10479480, 12482854. Closed in the default model.
- 3-hydroxyoctadecanoyl-CoA => (2E)-octadecenoyl-CoA + H2O in the cytosol. MAR02193 (EC 4.2.1.134), encoded by HACD3 or HIGD2A or HACD1 or HACD4 or HACD2. PMID 16564093, 4379659. Closed in the default model.
- (2E)-octadecenoyl-CoA + H+ + NADPH => NADP+ + stearoyl-CoA in the cytosol. MAR02194 (EC 1.3.1.93), encoded by TECR or TECRL. PMID 12482854, 10479480.
- H+ + malonyl-CoA + stearoyl-CoA => 3-oxoeicosanoyl-CoA + CO2 + CoA in the cytosol. MAR02201 (EC 2.3.1.199), encoded by ELOVL5 or ELOVL1 or ELOVL4 or ELOVL3 or ELOVL7 or ELOVL6 or ELOVL2. PMID 10479480.
- 3-oxoeicosanoyl-CoA + H+ + NADPH => 3-hydroxyeicosanoyl-CoA + NADP+ in the cytosol. MAR02202 (EC 1.1.1.330), encoded by HSD17B12. PMID 10479480.
- 3-hydroxyeicosanoyl-CoA => (2E)-eicosenoyl-CoA + H2O in the cytosol. MAR02203 (EC 4.2.1.134), encoded by HACD3 or HIGD2A or HACD1 or HACD4 or HACD2. PMID 10479480.
- (2E)-eicosenoyl-CoA + H+ + NADPH => eicosanoyl-CoA + NADP+ in the cytosol. MAR02204 (EC 1.3.1.93), encoded by TECR or TECRL. PMID 10479480.
- eicosanoyl-CoA + H+ + malonyl-CoA => 3-oxodocosanoyl-CoA + CO2 + CoA in the cytosol. MAR02205 (EC 2.3.1.199), encoded by ELOVL5 or ELOVL1 or ELOVL4 or ELOVL3 or ELOVL7 or ELOVL6 or ELOVL2. PMID 10479480, 19826053.
- 3-oxodocosanoyl-CoA + H+ + NADPH => 3-hydroxydocosanoyl-CoA + NADP+ in the cytosol. MAR02208 (EC 1.1.1.330), encoded by HSD17B12. PMID 10479480.
- 3-hydroxydocosanoyl-CoA => (2E)-docosenoyl-CoA + H2O in the cytosol. MAR02209 (EC 4.2.1.134), encoded by HACD3 or HIGD2A or HACD1 or HACD4 or HACD2. PMID 10479480.
- (2E)-docosenoyl-CoA + H+ + NADPH => docosanoyl-CoA + NADP+ in the cytosol. MAR02210 (EC 1.3.1.93), encoded by TECR or TECRL. PMID 10479480.
- docosanoyl-CoA + H+ + malonyl-CoA => 3-oxotetracosanoyl-CoA + CO2 + CoA in the cytosol. MAR02211 (EC 2.3.1.199), encoded by ELOVL5 or ELOVL1 or ELOVL4 or ELOVL3 or ELOVL7 or ELOVL6 or ELOVL2. PMID 10479480.
- 3-oxotetracosanoyl-CoA + H+ + NADPH => 3-hydroxytetracosanoyl-CoA + NADP+ in the cytosol. MAR02212 (EC 1.1.1.330), encoded by HSD17B12. PMID 10479480.
- 3-hydroxytetracosanoyl-CoA => (2E)-tetracosenoyl-CoA + H2O in the cytosol. MAR02213 (EC 4.2.1.134), encoded by HACD3 or HIGD2A or HACD1 or HACD4 or HACD2. PMID 10479480.
- (2E)-tetracosenoyl-CoA + H+ + NADPH => NADP+ + tetracosanoyl-CoA in the cytosol. MAR02214 (EC 1.3.1.93), encoded by TECR or TECRL. PMID 10479480.
- H+ + malonyl-CoA + tetracosanoyl-CoA => 3-oxohexacosanoyl-CoA + CO2 + CoA in the cytosol. MAR02215 (EC 2.3.1.199), encoded by ELOVL5 or ELOVL1 or ELOVL4 or ELOVL3 or ELOVL7 or ELOVL6 or ELOVL2. PMID 18728184, 16036915.
- 3-oxohexacosanoyl-CoA + H+ + NADPH => 3-hydroxyhexacosanoyl-CoA + NADP+ in the cytosol. MAR02217 (EC 1.1.1.330), encoded by HSD17B12.
- 3-hydroxyhexacosanoyl-CoA => (2E)-hexacosenoyl-CoA + H2O in the cytosol. MAR02218 (EC 4.2.1.134), encoded by HACD3 or HIGD2A or HACD1 or HACD4 or HACD2.
- (2E)-hexacosenoyl-CoA + H+ + NADPH => hexacosanoyl-CoA + NADP+ in the cytosol. MAR02219 (EC 1.3.1.93), encoded by TECR or TECRL.

Genes: ELOVL5, ELOVL1, ELOVL4, ELOVL3, ELOVL7, ELOVL6, ELOVL2, HSD17B12, HACD3, HIGD2A, HACD1, HACD4, HACD2, TECR, TECRL

Subsystem: Fatty acid elongation (even-chain)